A KEGG organism pathway
Organism: Salmonella enterica subsp. enterica serovar Gallinarum/pullorum CDC1983-67 (Prokaryotes > Bacteria > Enterobacteria > Salmonella)
Projected from a reference pathway through KEGG orthologs, so not all of it need apply to this organism.

Reaction sequence 1 (genes listed for only part of it):
1) Palmitoyl-CoA => trans-Hexadec-2-enoyl-CoA. Palmitoyl-CoA + FAD <=> trans-Hexadec-2-enoyl-CoA + FADH2 (R01279, EC 1.3.8.7, 1.3.99.-). Catalysed by acyl-CoA dehydrogenase: SPUCDC_2097; acyl-CoA dehydrogenase: yafH (SPUCDC_2650).
2) trans-Hexadec-2-enoyl-CoA <=> (S)-3-Hydroxyhexadecanoyl-CoA. (S)-3-Hydroxyhexadecanoyl-CoA <=> trans-Hexadec-2-enoyl-CoA + H2O (R04738, EC 4.2.1.17). Catalysed by 3-hydroxyacyl-CoA dehydrogenase / enoyl-CoA hydratase / 3-hydroxybutyryl-CoA epimerase: yfcX (SPUCDC_0496); 3-hydroxyacyl-CoA dehydrogenase / enoyl-CoA hydratase / 3-hydroxybutyryl-CoA epimerase / enoyl-CoA isomerase: fadB (SPUCDC_3435).
3) (S)-3-Hydroxyhexadecanoyl-CoA <=> 3-Oxopalmitoyl-CoA. (S)-3-Hydroxyhexadecanoyl-CoA + NAD+ <=> 3-Oxopalmitoyl-CoA + NADH + H+ (R04737, EC 1.1.1.35). Catalysed by 3-hydroxyacyl-CoA dehydrogenase / enoyl-CoA hydratase / 3-hydroxybutyryl-CoA epimerase: yfcX; 3-hydroxyacyl-CoA dehydrogenase / enoyl-CoA hydratase / 3-hydroxybutyryl-CoA epimerase / enoyl-CoA isomerase: fadB.
4) 3-Oxopalmitoyl-CoA <=> Tetradecanoyl-CoA + Acetyl-CoA. Tetradecanoyl-CoA + Acetyl-CoA <=> CoA + 3-Oxopalmitoyl-CoA (R03991, EC 2.3.1.16). Catalysed by acetyl-CoA acyltransferase: yfcY (SPUCDC_0495), fadA (SPUCDC_3436).
5) Tetradecanoyl-CoA => trans-Tetradec-2-enoyl-CoA. Tetradecanoyl-CoA + FAD <=> trans-Tetradec-2-enoyl-CoA + FADH2 (R03990, EC 1.3.8.7, 1.3.99.-). Catalysed by acyl-CoA dehydrogenase: SPUCDC_2097; acyl-CoA dehydrogenase: yafH.
6) trans-Tetradec-2-enoyl-CoA <=> (S)-3-Hydroxytetradecanoyl-CoA. (S)-3-Hydroxytetradecanoyl-CoA <=> trans-Tetradec-2-enoyl-CoA + H2O (R04740, EC 4.2.1.17). Catalysed by 3-hydroxyacyl-CoA dehydrogenase / enoyl-CoA hydratase / 3-hydroxybutyryl-CoA epimerase: yfcX; 3-hydroxyacyl-CoA dehydrogenase / enoyl-CoA hydratase / 3-hydroxybutyryl-CoA epimerase / enoyl-CoA isomerase: fadB.
7) (S)-3-Hydroxytetradecanoyl-CoA <=> 3-Oxotetradecanoyl-CoA. (S)-3-Hydroxytetradecanoyl-CoA + NAD+ <=> 3-Oxotetradecanoyl-CoA + NADH (R04739, EC 1.1.1.35). Catalysed by 3-hydroxyacyl-CoA dehydrogenase / enoyl-CoA hydratase / 3-hydroxybutyryl-CoA epimerase: yfcX; 3-hydroxyacyl-CoA dehydrogenase / enoyl-CoA hydratase / 3-hydroxybutyryl-CoA epimerase / enoyl-CoA isomerase: fadB.
8) 3-Oxotetradecanoyl-CoA <=> Lauroyl-CoA + Acetyl-CoA. Lauroyl-CoA + Acetyl-CoA <=> CoA + 3-Oxotetradecanoyl-CoA (R03858, EC 2.3.1.16). Catalysed by acetyl-CoA acyltransferase: yfcY, fadA.
9) Lauroyl-CoA => 2-trans-Dodecenoyl-CoA. Lauroyl-CoA + FAD <=> 2-trans-Dodecenoyl-CoA + FADH2 (R03857, EC 1.3.8.7, 1.3.99.-). Catalysed by acyl-CoA dehydrogenase: SPUCDC_2097; acyl-CoA dehydrogenase: yafH.
10) 2-trans-Dodecenoyl-CoA <=> (S)-3-Hydroxydodecanoyl-CoA. (S)-3-Hydroxydodecanoyl-CoA <=> 2-trans-Dodecenoyl-CoA + H2O (R04170, EC 4.2.1.17). Catalysed by 3-hydroxyacyl-CoA dehydrogenase / enoyl-CoA hydratase / 3-hydroxybutyryl-CoA epimerase: yfcX; 3-hydroxyacyl-CoA dehydrogenase / enoyl-CoA hydratase / 3-hydroxybutyryl-CoA epimerase / enoyl-CoA isomerase: fadB.
11) (S)-3-Hydroxydodecanoyl-CoA <=> 3-Oxododecanoyl-CoA. (S)-3-Hydroxydodecanoyl-CoA + NAD+ <=> 3-Oxododecanoyl-CoA + NADH + H+ (R04741, EC 1.1.1.35). Catalysed by 3-hydroxyacyl-CoA dehydrogenase / enoyl-CoA hydratase / 3-hydroxybutyryl-CoA epimerase: yfcX; 3-hydroxyacyl-CoA dehydrogenase / enoyl-CoA hydratase / 3-hydroxybutyryl-CoA epimerase / enoyl-CoA isomerase: fadB.
12) 3-Oxododecanoyl-CoA <=> Decanoyl-CoA + Acetyl-CoA. Decanoyl-CoA + Acetyl-CoA <=> CoA + 3-Oxododecanoyl-CoA (R04742, EC 2.3.1.16). Catalysed by acetyl-CoA acyltransferase: yfcY, fadA.
13) Decanoyl-CoA => trans-Dec-2-enoyl-CoA. Decanoyl-CoA + FAD <=> trans-Dec-2-enoyl-CoA + FADH2 (R04754, EC 1.3.8.7, 1.3.99.-). Catalysed by acyl-CoA dehydrogenase: SPUCDC_2097; acyl-CoA dehydrogenase: yafH.
14) trans-Dec-2-enoyl-CoA <=> (S)-Hydroxydecanoyl-CoA. (S)-Hydroxydecanoyl-CoA <=> trans-Dec-2-enoyl-CoA + H2O (R04744, EC 4.2.1.17). Catalysed by 3-hydroxyacyl-CoA dehydrogenase / enoyl-CoA hydratase / 3-hydroxybutyryl-CoA epimerase: yfcX; 3-hydroxyacyl-CoA dehydrogenase / enoyl-CoA hydratase / 3-hydroxybutyryl-CoA epimerase / enoyl-CoA isomerase: fadB.
15) (S)-Hydroxydecanoyl-CoA <=> 3-Oxodecanoyl-CoA. Reaction R04743. No gene is listed for this step.
16) 3-Oxodecanoyl-CoA <=> Octanoyl-CoA + Acetyl-CoA. Octanoyl-CoA + Acetyl-CoA <=> CoA + 3-Oxodecanoyl-CoA (R03778, EC 2.3.1.16). Catalysed by acetyl-CoA acyltransferase: yfcY, fadA.
17) Octanoyl-CoA => trans-Oct-2-enoyl-CoA. Octanoyl-CoA + FAD <=> trans-Oct-2-enoyl-CoA + FADH2 (R03777, EC 1.3.8.7, 1.3.99.-). Catalysed by acyl-CoA dehydrogenase: SPUCDC_2097; acyl-CoA dehydrogenase: yafH.
18) trans-Oct-2-enoyl-CoA <=> (S)-3-Hydroxyoctanoyl-CoA. (S)-3-Hydroxyoctanoyl-CoA <=> trans-Oct-2-enoyl-CoA + H2O (R04746, EC 4.2.1.17). Catalysed by 3-hydroxyacyl-CoA dehydrogenase / enoyl-CoA hydratase / 3-hydroxybutyryl-CoA epimerase: yfcX; 3-hydroxyacyl-CoA dehydrogenase / enoyl-CoA hydratase / 3-hydroxybutyryl-CoA epimerase / enoyl-CoA isomerase: fadB.
19) (S)-3-Hydroxyoctanoyl-CoA <=> 3-Oxooctanoyl-CoA. (S)-3-Hydroxyoctanoyl-CoA + NAD+ <=> 3-Oxooctanoyl-CoA + NADH + H+ (R04745, EC 1.1.1.35). Catalysed by 3-hydroxyacyl-CoA dehydrogenase / enoyl-CoA hydratase / 3-hydroxybutyryl-CoA epimerase: yfcX; 3-hydroxyacyl-CoA dehydrogenase / enoyl-CoA hydratase / 3-hydroxybutyryl-CoA epimerase / enoyl-CoA isomerase: fadB.
20) 3-Oxooctanoyl-CoA <=> Hexanoyl-CoA + Acetyl-CoA. Hexanoyl-CoA + Acetyl-CoA <=> CoA + 3-Oxooctanoyl-CoA (R04747, EC 2.3.1.16). Catalysed by acetyl-CoA acyltransferase: yfcY, fadA.
21) Hexanoyl-CoA => trans-Hex-2-enoyl-CoA. Hexanoyl-CoA + FAD <=> trans-Hex-2-enoyl-CoA + FADH2 (R04751, EC 1.3.8.7, 1.3.99.-). Catalysed by acyl-CoA dehydrogenase: SPUCDC_2097; acyl-CoA dehydrogenase: yafH.
22) trans-Hex-2-enoyl-CoA <=> (S)-Hydroxyhexanoyl-CoA. (S)-Hydroxyhexanoyl-CoA <=> trans-Hex-2-enoyl-CoA + H2O (R04749, EC 4.2.1.17). Catalysed by 3-hydroxyacyl-CoA dehydrogenase / enoyl-CoA hydratase / 3-hydroxybutyryl-CoA epimerase: yfcX; 3-hydroxyacyl-CoA dehydrogenase / enoyl-CoA hydratase / 3-hydroxybutyryl-CoA epimerase / enoyl-CoA isomerase: fadB.
23) (S)-Hydroxyhexanoyl-CoA <=> 3-Oxohexanoyl-CoA. (S)-Hydroxyhexanoyl-CoA + NAD+ <=> 3-Oxohexanoyl-CoA + NADH + H+ (R04748, EC 1.1.1.35). Catalysed by 3-hydroxyacyl-CoA dehydrogenase / enoyl-CoA hydratase / 3-hydroxybutyryl-CoA epimerase: yfcX; 3-hydroxyacyl-CoA dehydrogenase / enoyl-CoA hydratase / 3-hydroxybutyryl-CoA epimerase / enoyl-CoA isomerase: fadB.
24) 3-Oxohexanoyl-CoA <=> Butanoyl-CoA + Acetyl-CoA. Acetyl-CoA + Butanoyl-CoA <=> CoA + 3-Oxohexanoyl-CoA (R01177, EC 2.3.1.16, 2.3.1.9). Catalysed by acetyl-CoA C-acetyltransferase: yqeF (SPUCDC_3018); acetyl-CoA acyltransferase: yfcY, fadA.
25) Butanoyl-CoA => Crotonoyl-CoA. Butanoyl-CoA + FAD <=> FADH2 + Crotonoyl-CoA (R01175, EC 1.3.8.7, 1.3.99.-). Catalysed by acyl-CoA dehydrogenase: SPUCDC_2097; acyl-CoA dehydrogenase: yafH.
26) Crotonoyl-CoA <=> (S)-3-Hydroxybutanoyl-CoA. (S)-3-Hydroxybutanoyl-CoA <=> Crotonoyl-CoA + H2O (R03026, EC 4.2.1.17). Catalysed by 3-hydroxyacyl-CoA dehydrogenase / enoyl-CoA hydratase / 3-hydroxybutyryl-CoA epimerase: yfcX; 3-hydroxyacyl-CoA dehydrogenase / enoyl-CoA hydratase / 3-hydroxybutyryl-CoA epimerase / enoyl-CoA isomerase: fadB.
27) (S)-3-Hydroxybutanoyl-CoA <=> Acetoacetyl-CoA. (S)-3-Hydroxybutanoyl-CoA + NAD+ <=> Acetoacetyl-CoA + NADH + H+ (R01975, EC 1.1.1.35). Catalysed by 3-hydroxyacyl-CoA dehydrogenase / enoyl-CoA hydratase / 3-hydroxybutyryl-CoA epimerase: yfcX; 3-hydroxyacyl-CoA dehydrogenase / enoyl-CoA hydratase / 3-hydroxybutyryl-CoA epimerase / enoyl-CoA isomerase: fadB.
28) Acetoacetyl-CoA <=> Acetyl-CoA. 2 Acetyl-CoA <=> CoA + Acetoacetyl-CoA (R00238, EC 2.3.1.16, 2.3.1.9). Catalysed by acetyl-CoA C-acetyltransferase: yqeF; acetyl-CoA acyltransferase: yfcY, fadA.

Further reactions:
* Hexadecanoic acid <=> Palmitoyl-CoA. ATP + Hexadecanoic acid + CoA <=> AMP + Palmitoyl-CoA + Diphosphate (R01280, EC 6.2.1.3). Catalysed by long-chain-fatty-acid---CoA ligase: fadD (SPUCDC_1635).
* (S)-3-Hydroxybutanoyl-CoA <=> (R)-3-Hydroxybutanoyl-CoA (R03276, EC 5.1.2.3). Catalysed by 3-hydroxyacyl-CoA dehydrogenase / enoyl-CoA hydratase / 3-hydroxybutyryl-CoA epimerase: yfcX; 3-hydroxyacyl-CoA dehydrogenase / enoyl-CoA hydratase / 3-hydroxybutyryl-CoA epimerase / enoyl-CoA isomerase: fadB.
* Acyl-carrier protein + Long-chain fatty acid <=> Long-chain acyl-[acyl-carrier protein]. ATP + Long-chain fatty acid + Acyl-carrier protein <=> AMP + Diphosphate + Long-chain acyl-[acyl-carrier protein] (R01406, EC 6.2.1.20). Catalysed by acyl-[acyl-carrier-protein]-phospholipid O-acyltransferase / long-chain-fatty-acid--[acyl-carrier-protein] ligase: aas (SPUCDC_3007).
* cis,cis-3,6-Dodecadienoyl-CoA <=> trans,cis-Lauro-2,6-dienoyl-CoA (R04756, EC 5.3.3.8). Catalysed by 3-hydroxyacyl-CoA dehydrogenase / enoyl-CoA hydratase / 3-hydroxybutyryl-CoA epimerase / enoyl-CoA isomerase: fadB.
* Primary alcohol <=> Aldehyde. Primary alcohol + NAD+ <=> Aldehyde + NADH + H+ (R00623, EC 1.1.1.1). Catalysed by alcohol dehydrogenase: SPUCDC_3609; S-(hydroxymethyl)glutathione dehydrogenase / alcohol dehydrogenase: SPUCDC_1442; acetaldehyde dehydrogenase / alcohol dehydrogenase: adhE (SPUCDC_1563); alcohol dehydrogenase, propanol-preferring: adhP (SPUCDC_1375).

The pathway described above: Fatty acid degradation - Salmonella enterica subsp. enterica serovar Gallinarum/pullorum CDC1983-67
KEGG pathway sega00071
Class: Metabolism > Lipid metabolism

Modules complete in this genome:
* beta-Oxidation, acyl-CoA synthesis (M00086)
* beta-Oxidation (M00087)
